fatty acid beta-oxidation I in Stanieria cyanosphaera
Subsystem of Stanieria-Cyanosphaera (paromita98/RECONSTRUCTION-OF-GENOME-SCALE-METABOLIC-MODEL), a genome-scale metabolic model of Stanieria cyanosphaera. It holds 39 reactions.

- CoA + 3-Oxoadipyl-CoA → Acetyl-CoA + Succinyl-CoA in the cytosol. Succinyl-CoA:acetyl-CoA C-acyltransferase (EC 2.3.1.9, 2.3.1.16), no gene assigned.
- Acetyl-CoA + Propionyl-CoA ⇌ CoA + 2-Methylacetoacetyl-CoA in the cytosol. acetyl-CoA:propanoyl-CoA 2-C-acetyltransferase (EC 2.3.1.9, 2.3.1.16), no gene assigned.
- Acetyl-CoA + Butyryl-CoA ⇌ CoA + 3-Oxohexanoyl-CoA in the cytosol. butanoyl-CoA:acetyl-CoA C-butanoyltransferase (EC 2.3.1.9, 2.3.1.16), no gene assigned.
- NAD + (S)-Hydroxyhexanoyl-CoA ⇌ H+ + NADH + 3-Oxohexanoyl-CoA in the cytosol. (S)-Hydroxyhexanoyl-CoA:NAD+ oxidoreductase (EC 1.1.1.35), no gene assigned.
- Acetyl-CoA + Octanoyl-CoA ⇌ CoA + 3-Oxodecanoyl-CoA in the cytosol. Octanoyl-CoA:acetyl-CoA C-acyltransferase (EC 2.3.1.9, 2.3.1.16), no gene assigned.
- NAD + (S)-Hydroxydecanoyl-CoA ⇌ H+ + NADH + 3-Oxodecanoyl-CoA in the cytosol. (S)-Hydroxydecanoyl-CoA:NAD+ oxidoreductase (EC 1.1.1.35), no gene assigned.
- Acetyl-CoA + Myristoyl-CoA ⇌ CoA + 3-Oxopalmitoyl-CoA in the cytosol. myristoyl-CoA:acetylCoA C-myristoyltransferase (EC 2.3.1.9, 2.3.1.16), no gene assigned.
- NAD + (S)-3-Hydroxyhexadecanoyl-CoA ⇌ H+ + NADH + 3-Oxopalmitoyl-CoA in the cytosol. (S)-3-Hydroxyhexadecanoyl-CoA:NAD+ oxidoreductase (EC 1.1.1.35), no gene assigned.
- Acetyl-CoA + Decanoyl-CoA ⇌ CoA + 3-Oxododecanoyl-CoA in the cytosol. Decanoyl-CoA:acetyl-CoA C-acyltransferase (EC 2.3.1.9, 2.3.1.16), no gene assigned.
- NAD + (S)-3-Hydroxydodecanoyl-CoA ⇌ H+ + NADH + 3-Oxododecanoyl-CoA in the cytosol. (S)-3-Hydroxydodecanoyl-CoA:NAD+ oxidoreductase (EC 1.1.1.35), no gene assigned.
- Acetyl-CoA + Hexanoyl-CoA ⇌ CoA + 3-Oxooctanoyl-CoA in the cytosol. Hexanoyl-CoA:acetyl-CoA C-acyltransferase (EC 2.3.1.9, 2.3.1.16), no gene assigned.
- NAD + (S)-Hydroxyoctanoyl-CoA ⇌ H+ + NADH + 3-Oxooctanoyl-CoA in the cytosol. (S)-Hydroxyoctanoyl-CoA:NAD+ oxidoreductase (EC 1.1.1.35), no gene assigned.
- CoA + Benzoyl acetyl-CoA ⇌ H+ + Acetyl-CoA + Benzoyl-CoA in the cytosol. rxn03796 (EC 2.3.1.9, 2.3.1.16), no gene assigned.
- Acetyl-CoA + Acyl-CoA ⇌ CoA + 3-Oxoacyl-CoA in the cytosol. Acyl-CoA:acetyl-CoA C-acyltransferase (EC 2.3.1.9, 2.3.1.16), no gene assigned.
- NAD + (S)-3-Hydroxyacyl-CoA ⇌ H+ + NADH + 3-Oxoacyl-CoA in the cytosol. (3S)-3-Hydroxyacyl-CoA:NAD+ oxidoreductase (EC 1.1.1.35), no gene assigned.
- Acetyl-CoA + Lauroyl-CoA ⇌ CoA + 3-Oxotetradecanoyl-CoA in the cytosol. Lauroyl-CoA:acetyl-CoA C-acyltransferase (EC 2.3.1.9, 2.3.1.16), no gene assigned.
- H+ + NADH + 3-Oxotetradecanoyl-CoA → NAD + (S)-3-Hydroxytetradecanoyl-CoA in the cytosol. (S)-3-Hydroxytetradecanoyl-CoA:NAD+ oxidoreductase (EC 1.1.1.35), no gene assigned.
- Acetyl-CoA + OPC6-CoA ⇌ CoA + 3-Oxo-OPC8-CoA in the cytosol. rxn07681 (EC 2.3.1.9, 2.3.1.16), no gene assigned.
- NAD + 3-Hydroxy-OPC8-CoA ⇌ H+ + NADH + 3-Oxo-OPC8-CoA in the cytosol. rxn07680 (EC 1.1.1.35), no gene assigned.
- Acetyl-CoA + OPC4-CoA ⇌ CoA + 3-Oxo-OPC6-CoA in the cytosol. rxn07685 (EC 2.3.1.9, 2.3.1.16), no gene assigned.
- NAD + 3-Hydroxy-OPC6-CoA ⇌ H+ + NADH + 3-Oxo-OPC6-CoA in the cytosol. rxn07684 (EC 1.1.1.35), no gene assigned.
- Acetyl-CoA + (+)-7-Isojasmonic acid CoA ⇌ CoA + 3-Oxo-OPC4-CoA in the cytosol. rxn07689 (EC 2.3.1.9, 2.3.1.16), no gene assigned.
- NAD + 3-Hydroxy-OPC4-CoA ⇌ H+ + NADH + 3-Oxo-OPC4-CoA in the cytosol. rxn07688 (EC 1.1.1.35), no gene assigned.
- Acetyl-CoA + (4Z,7Z,10Z,13Z,16Z,19Z)-Docosahexaenoyl-CoA ⇌ CoA + (6Z,9Z,12Z,15Z,18Z,21Z)-3-Oxotetracosahexa-6,9,12,15,18,21-enoyl-CoA in the cytosol. rxn07727 (EC 2.3.1.9, 2.3.1.16), no gene assigned.
- Acetyl-CoA + (4Z,7Z,10Z,13Z,16Z)-Docosapentaenoyl-CoA ⇌ CoA + (6Z,9Z,12Z,15Z,18Z)-3-Oxotetracosapenta-6,9,12,15,18-enoyl-CoA in the cytosol. rxn07743 (EC 2.3.1.9, 2.3.1.16), no gene assigned.
- CoA + 7-Methyl-3-oxo-6-octenoyl-CoA ⇌ Acetyl-CoA + 5-Methylhex-4-enoyl-CoA in the cytosol. 7-methyl-3-oxo-6-octenoyl-CoA:acetyl-CoA C-acyltransferase (EC 2.3.1.9, 2.3.1.16), no gene assigned.
- CoA + 5-Methyl-3-oxo-4-hexenoyl-CoA ⇌ H+ + Acetyl-CoA + Dimethylacryloyl-CoA in the cytosol. 3-methylcrotonyl-CoA:acetyl-CoA C-acyltransferase (EC 2.3.1.9, 2.3.1.16), no gene assigned.
- NAD + (S)-3-Hydroxybutyryl-CoA ⇌ H+ + NADH + Acetoacetyl-CoA in the cytosol. (S)-3-Hydroxybutanoyl-CoA:NAD+ oxidoreductase (EC 1.1.1.35), no gene assigned.
- 3-Hydroxypropanoyl-CoA ⇌ H2O + Acrylyl-CoA in the cytosol. 3-Hydroxypropionyl-CoA hydro-lyase (EC 4.2.1.116), no gene assigned.
- NAD + 3alpha,7alpha,24-Trihydroxy-5beta-cholestanoyl-CoA ⇌ H+ + NADH + 3alpha,7alpha-Dihydroxy-5beta-24-oxocholestanoyl-CoA in the cytosol. 3alpha,7alpha,24-trihydroxy-5beta-cholestanoyl-CoA:NAD+ oxidoreductase (EC 1.1.1.35), no gene assigned.
- CoA + 3alpha,7alpha-Dihydroxy-5beta-24-oxocholestanoyl-CoA → Propionyl-CoA + Chenodeoxyglycocholoyl-CoA in the cytosol. acetyl-CoA C-acyltransferase, putative / 3-ketoacyl-CoA thiolase, putative (EC 2.3.1.9, 2.3.1.16), no gene assigned.
- NAD + 3alpha,7alpha,12alpha,24-Tetrahydroxy-5beta-cholestanoyl-CoA ⇌ H+ + NADH + 3alpha,7alpha,12alpha-Trihydroxy-5beta-24-oxocholestanoyl-CoA in the cytosol. 3alpha,7alpha,12alpha,24-tetrahydroxy-5beta-cholestanoyl-CoA:NAD+ oxidoreductase (EC 1.1.1.35), no gene assigned.
- NAD + (24R,25R)-3alpha,7alpha,12alpha,24-Tetrahydroxy-5beta-cholestan-26- oyl-CoA ⇌ H+ + NADH + 3alpha,7alpha,12alpha-Trihydroxy-5beta-24-oxocholestanoyl-CoA in the cytosol. 3alpha,7alpha,12alpha,24-tetrahydroxy-5beta-cholestanoyl-CoA:NAD+ oxidoreductase (EC 1.1.1.35), no gene assigned.
- NAD + (Hydroxymethylphenyl)succinyl-CoA ⇌ H+ + NADH + Benzoylsuccinyl-CoA in the cytosol. (3S)-3-Hydroxyacyl-CoA:NAD+ oxidoreductase (EC 1.1.1.35), no gene assigned.
- H+ + NADH + 3-Oxoadipyl-CoA → NAD + (3S)-3-Hydroxyadipyl-CoA in the cytosol. (S)-3-hydroxyacyl-CoA:NAD+ oxidoreductase (EC 1.1.1.35), no gene assigned.
- NAD + 3-Hydroxy-5-methylhex-4-enoyl-CoA ⇌ H+ + NADH + 5-Methyl-3-oxo-4-hexenoyl-CoA in the cytosol. 3-hydroxy-5-methylhex-4-enoyl-CoA:NAD+ oxidoreductase (EC 1.1.1.35), no gene assigned.
- NAD + (S)-3-Hydroxyoctadecanoyl-CoA → H+ + NADH + 3-Oxostearoyl-CoA in the cytosol. 3-hydroxyacyl-CoA dehydrogenase (3-oxooctadecanoyl-CoA) (EC 1.1.1.35), no gene assigned.
- CoA + 3-Oxostearoyl-CoA → H+ + Acetyl-CoA + Palmitoyl-CoA in the cytosol. 3-ketoacyl-CoA thiolase (EC 2.3.1.9, 2.3.1.16), no gene assigned.
- NAD + (2R)-3-hydroxy-2-methylpropanoate ⇌ H+ + NADH + (2S)-2-methyl-3-oxopropanoate in the cytosol. 3-Hydroxy-2-methylpropanoate:NAD+ oxidoreductase (EC 1.1.1.31), no gene assigned.